Lipoprotein lipase (gene LPL, UniProt P06858, HMDBP00310, locus 8p22); also called LPL (part 5 of 29)

Organism: Homo sapiens

Associated metabolites
TG(15:0/20:3n6/18:1(9Z)); TG(15:0/20:3n6/20:1(11Z)); TG(15:0/20:3n6/20:3(5Z,8Z,11Z)); TG(15:0/20:3n6/22:1(13Z)); TG(15:0/20:3n6/24:1(15Z)); TG(15:0/20:3n6/18:2(9Z,12Z)); TG(15:0/20:3n6/18:3(6Z,9Z,12Z)); TG(15:0/20:3n6/20:2n6); TG(15:0/20:3n6/20:3n6); TG(15:0/20:3n6/20:4(5Z,8Z,11Z,14Z)); TG(15:0/20:3n6/22:2(13Z,16Z)); TG(15:0/20:3n6/22:4(7Z,10Z,13Z,16Z)); TG(15:0/20:3n6/22:5(4Z,7Z,10Z,13Z,16Z)); TG(15:0/20:3n6/18:3(9Z,12Z,15Z)); TG(15:0/20:3n6/18:4(6Z,9Z,12Z,15Z)); TG(15:0/20:3n6/20:4(8Z,11Z,14Z,17Z)); TG(15:0/20:3n6/20:5(5Z,8Z,11Z,14Z,17Z)); TG(15:0/20:3n6/22:5(7Z,10Z,13Z,16Z,19Z)); TG(15:0/20:3n6/22:6(4Z,7Z,10Z,13Z,16Z,19Z)); TG(15:0/20:3n6/O-18:0); TG(15:0/20:4(5Z,8Z,11Z,14Z)/15:0); TG(15:0/20:4(5Z,8Z,11Z,14Z)/16:0); TG(15:0/20:4(5Z,8Z,11Z,14Z)/18:0); TG(15:0/20:4(5Z,8Z,11Z,14Z)/20:0); TG(15:0/20:4(5Z,8Z,11Z,14Z)/22:0); TG(15:0/20:4(5Z,8Z,11Z,14Z)/24:0); TG(15:0/20:4(5Z,8Z,11Z,14Z)/14:1(9Z)); TG(15:0/20:4(5Z,8Z,11Z,14Z)/16:1(9Z)); TG(15:0/20:4(5Z,8Z,11Z,14Z)/18:1(11Z)); TG(15:0/20:4(5Z,8Z,11Z,14Z)/18:1(9Z)); TG(15:0/20:4(5Z,8Z,11Z,14Z)/20:1(11Z)); TG(15:0/20:4(5Z,8Z,11Z,14Z)/20:3(5Z,8Z,11Z)); TG(15:0/20:4(5Z,8Z,11Z,14Z)/22:1(13Z)); TG(15:0/20:4(5Z,8Z,11Z,14Z)/24:1(15Z)); TG(15:0/20:4(5Z,8Z,11Z,14Z)/18:2(9Z,12Z)); TG(15:0/20:4(5Z,8Z,11Z,14Z)/18:3(6Z,9Z,12Z)); TG(15:0/20:4(5Z,8Z,11Z,14Z)/20:2n6); TG(15:0/20:4(5Z,8Z,11Z,14Z)/20:3n6); TG(15:0/20:4(5Z,8Z,11Z,14Z)/20:4(5Z,8Z,11Z,14Z)); TG(15:0/20:4(5Z,8Z,11Z,14Z)/22:2(13Z,16Z)); TG(15:0/20:4(5Z,8Z,11Z,14Z)/22:4(7Z,10Z,13Z,16Z)); TG(15:0/20:4(5Z,8Z,11Z,14Z)/22:5(4Z,7Z,10Z,13Z,16Z)); TG(15:0/20:4(5Z,8Z,11Z,14Z)/18:3(9Z,12Z,15Z)); TG(15:0/20:4(5Z,8Z,11Z,14Z)/18:4(6Z,9Z,12Z,15Z)); TG(15:0/20:4(5Z,8Z,11Z,14Z)/20:4(8Z,11Z,14Z,17Z)); TG(15:0/20:4(5Z,8Z,11Z,14Z)/20:5(5Z,8Z,11Z,14Z,17Z)); TG(15:0/20:4(5Z,8Z,11Z,14Z)/22:5(7Z,10Z,13Z,16Z,19Z)); TG(15:0/20:4(5Z,8Z,11Z,14Z)/22:6(4Z,7Z,10Z,13Z,16Z,19Z)); TG(15:0/20:4(5Z,8Z,11Z,14Z)/O-18:0); TG(15:0/22:2(13Z,16Z)/15:0); TG(15:0/22:2(13Z,16Z)/16:0); TG(15:0/22:2(13Z,16Z)/18:0); TG(15:0/22:2(13Z,16Z)/20:0); TG(15:0/22:2(13Z,16Z)/22:0); TG(15:0/22:2(13Z,16Z)/24:0); TG(15:0/22:2(13Z,16Z)/14:1(9Z)); TG(15:0/22:2(13Z,16Z)/16:1(9Z)); TG(15:0/22:2(13Z,16Z)/18:1(11Z)); TG(15:0/22:2(13Z,16Z)/18:1(9Z)); TG(15:0/22:2(13Z,16Z)/20:1(11Z)); TG(15:0/22:2(13Z,16Z)/20:3(5Z,8Z,11Z)); TG(15:0/22:2(13Z,16Z)/22:1(13Z)); TG(15:0/22:2(13Z,16Z)/24:1(15Z)); TG(15:0/22:2(13Z,16Z)/18:2(9Z,12Z)); TG(15:0/22:2(13Z,16Z)/18:3(6Z,9Z,12Z)); TG(15:0/22:2(13Z,16Z)/20:2n6); TG(15:0/22:2(13Z,16Z)/20:3n6); TG(15:0/22:2(13Z,16Z)/20:4(5Z,8Z,11Z,14Z)); TG(15:0/22:2(13Z,16Z)/22:2(13Z,16Z)); TG(15:0/22:2(13Z,16Z)/22:4(7Z,10Z,13Z,16Z)); TG(15:0/22:2(13Z,16Z)/22:5(4Z,7Z,10Z,13Z,16Z)); TG(15:0/22:2(13Z,16Z)/18:3(9Z,12Z,15Z)); TG(15:0/22:2(13Z,16Z)/18:4(6Z,9Z,12Z,15Z)); TG(15:0/22:2(13Z,16Z)/20:4(8Z,11Z,14Z,17Z)); TG(15:0/22:2(13Z,16Z)/20:5(5Z,8Z,11Z,14Z,17Z)); TG(15:0/22:2(13Z,16Z)/22:5(7Z,10Z,13Z,16Z,19Z)); TG(15:0/22:2(13Z,16Z)/22:6(4Z,7Z,10Z,13Z,16Z,19Z)); TG(15:0/22:2(13Z,16Z)/O-18:0); TG(15:0/22:4(7Z,10Z,13Z,16Z)/15:0); TG(15:0/22:4(7Z,10Z,13Z,16Z)/16:0); TG(15:0/22:4(7Z,10Z,13Z,16Z)/18:0); TG(15:0/22:4(7Z,10Z,13Z,16Z)/20:0); TG(15:0/22:4(7Z,10Z,13Z,16Z)/22:0); TG(15:0/22:4(7Z,10Z,13Z,16Z)/24:0); TG(15:0/22:4(7Z,10Z,13Z,16Z)/14:1(9Z)); TG(15:0/22:4(7Z,10Z,13Z,16Z)/16:1(9Z)); TG(15:0/22:4(7Z,10Z,13Z,16Z)/18:1(11Z)); TG(15:0/22:4(7Z,10Z,13Z,16Z)/18:1(9Z)); TG(15:0/22:4(7Z,10Z,13Z,16Z)/20:1(11Z)); TG(15:0/22:4(7Z,10Z,13Z,16Z)/20:3(5Z,8Z,11Z)); TG(15:0/22:4(7Z,10Z,13Z,16Z)/22:1(13Z)); TG(15:0/22:4(7Z,10Z,13Z,16Z)/24:1(15Z)); TG(15:0/22:4(7Z,10Z,13Z,16Z)/18:2(9Z,12Z)); TG(15:0/22:4(7Z,10Z,13Z,16Z)/18:3(6Z,9Z,12Z)); TG(15:0/22:4(7Z,10Z,13Z,16Z)/20:2n6); TG(15:0/22:4(7Z,10Z,13Z,16Z)/20:3n6); TG(15:0/22:4(7Z,10Z,13Z,16Z)/20:4(5Z,8Z,11Z,14Z)); TG(15:0/22:4(7Z,10Z,13Z,16Z)/22:2(13Z,16Z)); TG(15:0/22:4(7Z,10Z,13Z,16Z)/22:4(7Z,10Z,13Z,16Z)); TG(15:0/22:4(7Z,10Z,13Z,16Z)/22:5(4Z,7Z,10Z,13Z,16Z)); TG(15:0/22:4(7Z,10Z,13Z,16Z)/18:3(9Z,12Z,15Z)); TG(15:0/22:4(7Z,10Z,13Z,16Z)/18:4(6Z,9Z,12Z,15Z)); TG(15:0/22:4(7Z,10Z,13Z,16Z)/20:4(8Z,11Z,14Z,17Z)); TG(15:0/22:4(7Z,10Z,13Z,16Z)/20:5(5Z,8Z,11Z,14Z,17Z)); TG(15:0/22:4(7Z,10Z,13Z,16Z)/22:5(7Z,10Z,13Z,16Z,19Z)); TG(15:0/22:4(7Z,10Z,13Z,16Z)/22:6(4Z,7Z,10Z,13Z,16Z,19Z)); TG(15:0/22:4(7Z,10Z,13Z,16Z)/O-18:0); TG(15:0/22:5(4Z,7Z,10Z,13Z,16Z)/15:0); TG(15:0/22:5(4Z,7Z,10Z,13Z,16Z)/16:0); TG(15:0/22:5(4Z,7Z,10Z,13Z,16Z)/18:0); TG(15:0/22:5(4Z,7Z,10Z,13Z,16Z)/20:0); TG(15:0/22:5(4Z,7Z,10Z,13Z,16Z)/22:0); TG(15:0/22:5(4Z,7Z,10Z,13Z,16Z)/24:0); TG(15:0/22:5(4Z,7Z,10Z,13Z,16Z)/14:1(9Z)); TG(15:0/22:5(4Z,7Z,10Z,13Z,16Z)/16:1(9Z)); TG(15:0/22:5(4Z,7Z,10Z,13Z,16Z)/18:1(11Z)); TG(15:0/22:5(4Z,7Z,10Z,13Z,16Z)/18:1(9Z)); TG(15:0/22:5(4Z,7Z,10Z,13Z,16Z)/20:1(11Z)); TG(15:0/22:5(4Z,7Z,10Z,13Z,16Z)/20:3(5Z,8Z,11Z)); TG(15:0/22:5(4Z,7Z,10Z,13Z,16Z)/22:1(13Z)); TG(15:0/22:5(4Z,7Z,10Z,13Z,16Z)/24:1(15Z)); TG(15:0/22:5(4Z,7Z,10Z,13Z,16Z)/18:2(9Z,12Z)); TG(15:0/22:5(4Z,7Z,10Z,13Z,16Z)/18:3(6Z,9Z,12Z)); TG(15:0/22:5(4Z,7Z,10Z,13Z,16Z)/20:2n6); TG(15:0/22:5(4Z,7Z,10Z,13Z,16Z)/20:3n6); TG(15:0/22:5(4Z,7Z,10Z,13Z,16Z)/20:4(5Z,8Z,11Z,14Z)); TG(15:0/22:5(4Z,7Z,10Z,13Z,16Z)/22:2(13Z,16Z)); TG(15:0/22:5(4Z,7Z,10Z,13Z,16Z)/22:4(7Z,10Z,13Z,16Z)); TG(15:0/22:5(4Z,7Z,10Z,13Z,16Z)/22:5(4Z,7Z,10Z,13Z,16Z)); TG(15:0/22:5(4Z,7Z,10Z,13Z,16Z)/18:3(9Z,12Z,15Z)); TG(15:0/22:5(4Z,7Z,10Z,13Z,16Z)/18:4(6Z,9Z,12Z,15Z)); TG(15:0/22:5(4Z,7Z,10Z,13Z,16Z)/20:4(8Z,11Z,14Z,17Z)); TG(15:0/22:5(4Z,7Z,10Z,13Z,16Z)/20:5(5Z,8Z,11Z,14Z,17Z)); TG(15:0/22:5(4Z,7Z,10Z,13Z,16Z)/22:5(7Z,10Z,13Z,16Z,19Z)); TG(15:0/22:5(4Z,7Z,10Z,13Z,16Z)/22:6(4Z,7Z,10Z,13Z,16Z,19Z)); TG(15:0/22:5(4Z,7Z,10Z,13Z,16Z)/O-18:0); TG(15:0/18:3(9Z,12Z,15Z)/15:0); TG(15:0/18:3(9Z,12Z,15Z)/16:0); TG(15:0/18:3(9Z,12Z,15Z)/18:0); TG(15:0/18:3(9Z,12Z,15Z)/20:0); TG(15:0/18:3(9Z,12Z,15Z)/22:0); TG(15:0/18:3(9Z,12Z,15Z)/24:0); TG(15:0/18:3(9Z,12Z,15Z)/14:1(9Z)); TG(15:0/18:3(9Z,12Z,15Z)/16:1(9Z)); TG(15:0/18:3(9Z,12Z,15Z)/18:1(11Z)); TG(15:0/18:3(9Z,12Z,15Z)/18:1(9Z)); TG(15:0/18:3(9Z,12Z,15Z)/20:1(11Z)); TG(15:0/18:3(9Z,12Z,15Z)/20:3(5Z,8Z,11Z)); TG(15:0/18:3(9Z,12Z,15Z)/22:1(13Z)); TG(15:0/18:3(9Z,12Z,15Z)/24:1(15Z)); TG(15:0/18:3(9Z,12Z,15Z)/18:2(9Z,12Z)); TG(15:0/18:3(9Z,12Z,15Z)/18:3(6Z,9Z,12Z)); TG(15:0/18:3(9Z,12Z,15Z)/20:2n6); TG(15:0/18:3(9Z,12Z,15Z)/20:3n6); TG(15:0/18:3(9Z,12Z,15Z)/20:4(5Z,8Z,11Z,14Z)); TG(15:0/18:3(9Z,12Z,15Z)/22:2(13Z,16Z)); TG(15:0/18:3(9Z,12Z,15Z)/22:4(7Z,10Z,13Z,16Z)); TG(15:0/18:3(9Z,12Z,15Z)/22:5(4Z,7Z,10Z,13Z,16Z)); TG(15:0/18:3(9Z,12Z,15Z)/18:3(9Z,12Z,15Z)); TG(15:0/18:3(9Z,12Z,15Z)/18:4(6Z,9Z,12Z,15Z)); TG(15:0/18:3(9Z,12Z,15Z)/20:4(8Z,11Z,14Z,17Z)); TG(15:0/18:3(9Z,12Z,15Z)/20:5(5Z,8Z,11Z,14Z,17Z)); TG(15:0/18:3(9Z,12Z,15Z)/22:5(7Z,10Z,13Z,16Z,19Z)); TG(15:0/18:3(9Z,12Z,15Z)/22:6(4Z,7Z,10Z,13Z,16Z,19Z)); TG(15:0/18:3(9Z,12Z,15Z)/O-18:0); TG(15:0/18:4(6Z,9Z,12Z,15Z)/15:0); TG(15:0/18:4(6Z,9Z,12Z,15Z)/16:0); TG(15:0/18:4(6Z,9Z,12Z,15Z)/18:0); TG(15:0/18:4(6Z,9Z,12Z,15Z)/20:0); TG(15:0/18:4(6Z,9Z,12Z,15Z)/22:0); TG(15:0/18:4(6Z,9Z,12Z,15Z)/24:0); TG(15:0/18:4(6Z,9Z,12Z,15Z)/14:1(9Z)); TG(15:0/18:4(6Z,9Z,12Z,15Z)/16:1(9Z)); TG(15:0/18:4(6Z,9Z,12Z,15Z)/18:1(11Z)); TG(15:0/18:4(6Z,9Z,12Z,15Z)/18:1(9Z)); TG(15:0/18:4(6Z,9Z,12Z,15Z)/20:1(11Z)); TG(15:0/18:4(6Z,9Z,12Z,15Z)/20:3(5Z,8Z,11Z)); TG(15:0/18:4(6Z,9Z,12Z,15Z)/22:1(13Z)); TG(15:0/18:4(6Z,9Z,12Z,15Z)/24:1(15Z)); TG(15:0/18:4(6Z,9Z,12Z,15Z)/18:2(9Z,12Z)); TG(15:0/18:4(6Z,9Z,12Z,15Z)/18:3(6Z,9Z,12Z)); TG(15:0/18:4(6Z,9Z,12Z,15Z)/20:2n6); TG(15:0/18:4(6Z,9Z,12Z,15Z)/20:3n6); TG(15:0/18:4(6Z,9Z,12Z,15Z)/20:4(5Z,8Z,11Z,14Z)); TG(15:0/18:4(6Z,9Z,12Z,15Z)/22:2(13Z,16Z)); TG(15:0/18:4(6Z,9Z,12Z,15Z)/22:4(7Z,10Z,13Z,16Z)); TG(15:0/18:4(6Z,9Z,12Z,15Z)/22:5(4Z,7Z,10Z,13Z,16Z)); TG(15:0/18:4(6Z,9Z,12Z,15Z)/18:3(9Z,12Z,15Z)); TG(15:0/18:4(6Z,9Z,12Z,15Z)/18:4(6Z,9Z,12Z,15Z)); TG(15:0/18:4(6Z,9Z,12Z,15Z)/20:4(8Z,11Z,14Z,17Z)); TG(15:0/18:4(6Z,9Z,12Z,15Z)/20:5(5Z,8Z,11Z,14Z,17Z)); TG(15:0/18:4(6Z,9Z,12Z,15Z)/22:5(7Z,10Z,13Z,16Z,19Z)); TG(15:0/18:4(6Z,9Z,12Z,15Z)/22:6(4Z,7Z,10Z,13Z,16Z,19Z)); TG(15:0/18:4(6Z,9Z,12Z,15Z)/O-18:0); TG(15:0/20:4(8Z,11Z,14Z,17Z)/15:0); TG(15:0/20:4(8Z,11Z,14Z,17Z)/16:0); TG(15:0/20:4(8Z,11Z,14Z,17Z)/18:0); TG(15:0/20:4(8Z,11Z,14Z,17Z)/20:0); TG(15:0/20:4(8Z,11Z,14Z,17Z)/22:0); TG(15:0/20:4(8Z,11Z,14Z,17Z)/24:0); TG(15:0/20:4(8Z,11Z,14Z,17Z)/14:1(9Z)); TG(15:0/20:4(8Z,11Z,14Z,17Z)/16:1(9Z)); TG(15:0/20:4(8Z,11Z,14Z,17Z)/18:1(11Z)); TG(15:0/20:4(8Z,11Z,14Z,17Z)/18:1(9Z)); TG(15:0/20:4(8Z,11Z,14Z,17Z)/20:1(11Z)); TG(15:0/20:4(8Z,11Z,14Z,17Z)/20:3(5Z,8Z,11Z)); TG(15:0/20:4(8Z,11Z,14Z,17Z)/22:1(13Z)); TG(15:0/20:4(8Z,11Z,14Z,17Z)/24:1(15Z)); TG(15:0/20:4(8Z,11Z,14Z,17Z)/18:2(9Z,12Z)); TG(15:0/20:4(8Z,11Z,14Z,17Z)/18:3(6Z,9Z,12Z)); TG(15:0/20:4(8Z,11Z,14Z,17Z)/20:2n6); TG(15:0/20:4(8Z,11Z,14Z,17Z)/20:3n6); TG(15:0/20:4(8Z,11Z,14Z,17Z)/20:4(5Z,8Z,11Z,14Z)); TG(15:0/20:4(8Z,11Z,14Z,17Z)/22:2(13Z,16Z)); TG(15:0/20:4(8Z,11Z,14Z,17Z)/22:4(7Z,10Z,13Z,16Z)); TG(15:0/20:4(8Z,11Z,14Z,17Z)/22:5(4Z,7Z,10Z,13Z,16Z)); TG(15:0/20:4(8Z,11Z,14Z,17Z)/18:3(9Z,12Z,15Z)); TG(15:0/20:4(8Z,11Z,14Z,17Z)/18:4(6Z,9Z,12Z,15Z)); TG(15:0/20:4(8Z,11Z,14Z,17Z)/20:4(8Z,11Z,14Z,17Z)); TG(15:0/20:4(8Z,11Z,14Z,17Z)/20:5(5Z,8Z,11Z,14Z,17Z)); TG(15:0/20:4(8Z,11Z,14Z,17Z)/22:5(7Z,10Z,13Z,16Z,19Z)); TG(15:0/20:4(8Z,11Z,14Z,17Z)/22:6(4Z,7Z,10Z,13Z,16Z,19Z)); TG(15:0/20:4(8Z,11Z,14Z,17Z)/O-18:0); TG(15:0/20:5(5Z,8Z,11Z,14Z,17Z)/15:0); TG(15:0/20:5(5Z,8Z,11Z,14Z,17Z)/16:0); TG(15:0/20:5(5Z,8Z,11Z,14Z,17Z)/18:0); TG(15:0/20:5(5Z,8Z,11Z,14Z,17Z)/20:0); TG(15:0/20:5(5Z,8Z,11Z,14Z,17Z)/22:0); TG(15:0/20:5(5Z,8Z,11Z,14Z,17Z)/24:0); TG(15:0/20:5(5Z,8Z,11Z,14Z,17Z)/14:1(9Z)); TG(15:0/20:5(5Z,8Z,11Z,14Z,17Z)/16:1(9Z)); TG(15:0/20:5(5Z,8Z,11Z,14Z,17Z)/18:1(11Z)); TG(15:0/20:5(5Z,8Z,11Z,14Z,17Z)/18:1(9Z)); TG(15:0/20:5(5Z,8Z,11Z,14Z,17Z)/20:1(11Z)); TG(15:0/20:5(5Z,8Z,11Z,14Z,17Z)/20:3(5Z,8Z,11Z)); TG(15:0/20:5(5Z,8Z,11Z,14Z,17Z)/22:1(13Z)); TG(15:0/20:5(5Z,8Z,11Z,14Z,17Z)/24:1(15Z)); TG(15:0/20:5(5Z,8Z,11Z,14Z,17Z)/18:2(9Z,12Z)); TG(15:0/20:5(5Z,8Z,11Z,14Z,17Z)/18:3(6Z,9Z,12Z)); TG(15:0/20:5(5Z,8Z,11Z,14Z,17Z)/20:2n6); TG(15:0/20:5(5Z,8Z,11Z,14Z,17Z)/20:3n6); TG(15:0/20:5(5Z,8Z,11Z,14Z,17Z)/20:4(5Z,8Z,11Z,14Z)); TG(15:0/20:5(5Z,8Z,11Z,14Z,17Z)/22:2(13Z,16Z)); TG(15:0/20:5(5Z,8Z,11Z,14Z,17Z)/22:4(7Z,10Z,13Z,16Z)); TG(15:0/20:5(5Z,8Z,11Z,14Z,17Z)/22:5(4Z,7Z,10Z,13Z,16Z)); TG(15:0/20:5(5Z,8Z,11Z,14Z,17Z)/18:3(9Z,12Z,15Z)); TG(15:0/20:5(5Z,8Z,11Z,14Z,17Z)/18:4(6Z,9Z,12Z,15Z)); TG(15:0/20:5(5Z,8Z,11Z,14Z,17Z)/20:4(8Z,11Z,14Z,17Z)); TG(15:0/20:5(5Z,8Z,11Z,14Z,17Z)/20:5(5Z,8Z,11Z,14Z,17Z)); TG(15:0/20:5(5Z,8Z,11Z,14Z,17Z)/22:5(7Z,10Z,13Z,16Z,19Z)); TG(15:0/20:5(5Z,8Z,11Z,14Z,17Z)/22:6(4Z,7Z,10Z,13Z,16Z,19Z)); TG(15:0/20:5(5Z,8Z,11Z,14Z,17Z)/O-18:0); TG(15:0/22:5(7Z,10Z,13Z,16Z,19Z)/15:0); TG(15:0/22:5(7Z,10Z,13Z,16Z,19Z)/16:0); TG(15:0/22:5(7Z,10Z,13Z,16Z,19Z)/18:0); TG(15:0/22:5(7Z,10Z,13Z,16Z,19Z)/20:0); TG(15:0/22:5(7Z,10Z,13Z,16Z,19Z)/22:0); TG(15:0/22:5(7Z,10Z,13Z,16Z,19Z)/24:0); TG(15:0/22:5(7Z,10Z,13Z,16Z,19Z)/14:1(9Z)); TG(15:0/22:5(7Z,10Z,13Z,16Z,19Z)/16:1(9Z)); TG(15:0/22:5(7Z,10Z,13Z,16Z,19Z)/18:1(11Z)); TG(15:0/22:5(7Z,10Z,13Z,16Z,19Z)/18:1(9Z)); TG(15:0/22:5(7Z,10Z,13Z,16Z,19Z)/20:1(11Z)); TG(15:0/22:5(7Z,10Z,13Z,16Z,19Z)/20:3(5Z,8Z,11Z)); TG(15:0/22:5(7Z,10Z,13Z,16Z,19Z)/22:1(13Z)); TG(15:0/22:5(7Z,10Z,13Z,16Z,19Z)/24:1(15Z)); TG(15:0/22:5(7Z,10Z,13Z,16Z,19Z)/18:2(9Z,12Z)); TG(15:0/22:5(7Z,10Z,13Z,16Z,19Z)/18:3(6Z,9Z,12Z)); TG(15:0/22:5(7Z,10Z,13Z,16Z,19Z)/20:2n6); TG(15:0/22:5(7Z,10Z,13Z,16Z,19Z)/20:3n6); TG(15:0/22:5(7Z,10Z,13Z,16Z,19Z)/20:4(5Z,8Z,11Z,14Z)); TG(15:0/22:5(7Z,10Z,13Z,16Z,19Z)/22:2(13Z,16Z)); TG(15:0/22:5(7Z,10Z,13Z,16Z,19Z)/22:4(7Z,10Z,13Z,16Z)); TG(15:0/22:5(7Z,10Z,13Z,16Z,19Z)/22:5(4Z,7Z,10Z,13Z,16Z)); TG(15:0/22:5(7Z,10Z,13Z,16Z,19Z)/18:3(9Z,12Z,15Z)); TG(15:0/22:5(7Z,10Z,13Z,16Z,19Z)/18:4(6Z,9Z,12Z,15Z)); TG(15:0/22:5(7Z,10Z,13Z,16Z,19Z)/20:4(8Z,11Z,14Z,17Z)); TG(15:0/22:5(7Z,10Z,13Z,16Z,19Z)/20:5(5Z,8Z,11Z,14Z,17Z)); TG(15:0/22:5(7Z,10Z,13Z,16Z,19Z)/22:5(7Z,10Z,13Z,16Z,19Z)); TG(15:0/22:5(7Z,10Z,13Z,16Z,19Z)/22:6(4Z,7Z,10Z,13Z,16Z,19Z)); TG(15:0/22:5(7Z,10Z,13Z,16Z,19Z)/O-18:0); TG(15:0/22:6(4Z,7Z,10Z,13Z,16Z,19Z)/15:0); TG(15:0/22:6(4Z,7Z,10Z,13Z,16Z,19Z)/16:0); TG(15:0/22:6(4Z,7Z,10Z,13Z,16Z,19Z)/18:0); TG(15:0/22:6(4Z,7Z,10Z,13Z,16Z,19Z)/20:0); TG(15:0/22:6(4Z,7Z,10Z,13Z,16Z,19Z)/22:0); TG(15:0/22:6(4Z,7Z,10Z,13Z,16Z,19Z)/24:0); TG(15:0/22:6(4Z,7Z,10Z,13Z,16Z,19Z)/14:1(9Z)); TG(15:0/22:6(4Z,7Z,10Z,13Z,16Z,19Z)/16:1(9Z)); TG(15:0/22:6(4Z,7Z,10Z,13Z,16Z,19Z)/18:1(11Z)); TG(15:0/22:6(4Z,7Z,10Z,13Z,16Z,19Z)/18:1(9Z)); TG(15:0/22:6(4Z,7Z,10Z,13Z,16Z,19Z)/20:1(11Z)); TG(15:0/22:6(4Z,7Z,10Z,13Z,16Z,19Z)/20:3(5Z,8Z,11Z)); TG(15:0/22:6(4Z,7Z,10Z,13Z,16Z,19Z)/22:1(13Z)); TG(15:0/22:6(4Z,7Z,10Z,13Z,16Z,19Z)/24:1(15Z)); TG(15:0/22:6(4Z,7Z,10Z,13Z,16Z,19Z)/18:2(9Z,12Z)); TG(15:0/22:6(4Z,7Z,10Z,13Z,16Z,19Z)/18:3(6Z,9Z,12Z)); TG(15:0/22:6(4Z,7Z,10Z,13Z,16Z,19Z)/20:2n6); TG(15:0/22:6(4Z,7Z,10Z,13Z,16Z,19Z)/20:3n6); TG(15:0/22:6(4Z,7Z,10Z,13Z,16Z,19Z)/20:4(5Z,8Z,11Z,14Z)); TG(15:0/22:6(4Z,7Z,10Z,13Z,16Z,19Z)/22:2(13Z,16Z)); TG(15:0/22:6(4Z,7Z,10Z,13Z,16Z,19Z)/22:4(7Z,10Z,13Z,16Z)); TG(15:0/22:6(4Z,7Z,10Z,13Z,16Z,19Z)/22:5(4Z,7Z,10Z,13Z,16Z)); TG(15:0/22:6(4Z,7Z,10Z,13Z,16Z,19Z)/18:3(9Z,12Z,15Z)); TG(15:0/22:6(4Z,7Z,10Z,13Z,16Z,19Z)/18:4(6Z,9Z,12Z,15Z)); TG(15:0/22:6(4Z,7Z,10Z,13Z,16Z,19Z)/20:4(8Z,11Z,14Z,17Z)); TG(15:0/22:6(4Z,7Z,10Z,13Z,16Z,19Z)/20:5(5Z,8Z,11Z,14Z,17Z)); TG(15:0/22:6(4Z,7Z,10Z,13Z,16Z,19Z)/22:5(7Z,10Z,13Z,16Z,19Z)); TG(15:0/22:6(4Z,7Z,10Z,13Z,16Z,19Z)/22:6(4Z,7Z,10Z,13Z,16Z,19Z)); TG(15:0/22:6(4Z,7Z,10Z,13Z,16Z,19Z)/O-18:0); TG(15:0/O-18:0/15:0); TG(15:0/O-18:0/16:0); TG(15:0/O-18:0/18:0); TG(15:0/O-18:0/20:0); TG(15:0/O-18:0/22:0); TG(15:0/O-18:0/24:0); TG(15:0/O-18:0/14:1(9Z)); TG(15:0/O-18:0/16:1(9Z)); TG(15:0/O-18:0/18:1(11Z)); TG(15:0/O-18:0/18:1(9Z)); TG(15:0/O-18:0/20:1(11Z)); TG(15:0/O-18:0/20:3(5Z,8Z,11Z)); TG(15:0/O-18:0/22:1(13Z)); TG(15:0/O-18:0/24:1(15Z)); TG(15:0/O-18:0/18:2(9Z,12Z)); TG(15:0/O-18:0/18:3(6Z,9Z,12Z)); TG(15:0/O-18:0/20:2n6); TG(15:0/O-18:0/20:3n6); TG(15:0/O-18:0/20:4(5Z,8Z,11Z,14Z)); TG(15:0/O-18:0/22:2(13Z,16Z)); TG(15:0/O-18:0/22:4(7Z,10Z,13Z,16Z)); TG(15:0/O-18:0/22:5(4Z,7Z,10Z,13Z,16Z)); TG(15:0/O-18:0/18:3(9Z,12Z,15Z)); TG(15:0/O-18:0/18:4(6Z,9Z,12Z,15Z)); TG(15:0/O-18:0/20:4(8Z,11Z,14Z,17Z)); TG(15:0/O-18:0/20:5(5Z,8Z,11Z,14Z,17Z)); TG(15:0/O-18:0/22:5(7Z,10Z,13Z,16Z,19Z)); TG(15:0/O-18:0/22:6(4Z,7Z,10Z,13Z,16Z,19Z)); TG(16:0/14:0/20:0); TG(16:0/14:0/22:0); TG(16:0/14:0/24:0); TG(16:0/14:0/14:1(9Z)); TG(16:0/14:0/18:1(11Z)); TG(16:0/14:0/20:1(11Z)); TG(16:0/14:0/20:3(5Z,8Z,11Z)); TG(16:0/14:0/22:1(13Z)); TG(16:0/14:0/24:1(15Z)); TG(16:0/14:0/18:3(6Z,9Z,12Z)); TG(16:0/14:0/20:2n6); TG(16:0/14:0/20:3n6); TG(16:0/14:0/20:4(5Z,8Z,11Z,14Z)); TG(16:0/14:0/22:2(13Z,16Z)); TG(16:0/14:0/22:4(7Z,10Z,13Z,16Z)); TG(16:0/14:0/22:5(4Z,7Z,10Z,13Z,16Z)); TG(16:0/14:0/18:3(9Z,12Z,15Z)); TG(16:0/14:0/18:4(6Z,9Z,12Z,15Z)); TG(16:0/14:0/20:4(8Z,11Z,14Z,17Z)); TG(16:0/14:0/20:5(5Z,8Z,11Z,14Z,17Z)); TG(16:0/14:0/22:5(7Z,10Z,13Z,16Z,19Z)); TG(16:0/14:0/22:6(4Z,7Z,10Z,13Z,16Z,19Z)); TG(16:0/14:0/O-18:0); TG(16:0/15:0/16:0); TG(16:0/15:0/18:0); TG(16:0/15:0/20:0); TG(16:0/15:0/22:0); TG(16:0/15:0/24:0); TG(16:0/15:0/14:1(9Z)); TG(16:0/15:0/16:1(9Z)); TG(16:0/15:0/18:1(11Z)); TG(16:0/15:0/18:1(9Z)); TG(16:0/15:0/20:1(11Z)); TG(16:0/15:0/20:3(5Z,8Z,11Z)); TG(16:0/15:0/22:1(13Z)); TG(16:0/15:0/24:1(15Z)); TG(16:0/15:0/18:2(9Z,12Z)); TG(16:0/15:0/18:3(6Z,9Z,12Z)); TG(16:0/15:0/20:2n6); TG(16:0/15:0/20:3n6); TG(16:0/15:0/20:4(5Z,8Z,11Z,14Z)); TG(16:0/15:0/22:2(13Z,16Z)); TG(16:0/15:0/22:4(7Z,10Z,13Z,16Z)); TG(16:0/15:0/22:5(4Z,7Z,10Z,13Z,16Z)); TG(16:0/15:0/18:3(9Z,12Z,15Z)); TG(16:0/15:0/18:4(6Z,9Z,12Z,15Z)); TG(16:0/15:0/20:4(8Z,11Z,14Z,17Z)); TG(16:0/15:0/20:5(5Z,8Z,11Z,14Z,17Z)); TG(16:0/15:0/22:5(7Z,10Z,13Z,16Z,19Z)); TG(16:0/15:0/22:6(4Z,7Z,10Z,13Z,16Z,19Z)); TG(16:0/15:0/O-18:0); TG(16:0/16:0/22:0); TG(16:0/16:0/24:0); TG(16:0/16:0/14:1(9Z)); TG(16:0/16:0/20:3(5Z,8Z,11Z)); TG(16:0/16:0/22:1(13Z)); TG(16:0/16:0/24:1(15Z)); TG(16:0/16:0/18:3(6Z,9Z,12Z)); TG(16:0/16:0/20:2n6); TG(16:0/16:0/20:3n6); TG(16:0/16:0/22:2(13Z,16Z)); TG(16:0/16:0/22:4(7Z,10Z,13Z,16Z)); TG(16:0/16:0/22:5(4Z,7Z,10Z,13Z,16Z)); TG(16:0/16:0/18:4(6Z,9Z,12Z,15Z)); TG(16:0/16:0/20:4(8Z,11Z,14Z,17Z)); TG(16:0/16:0/20:5(5Z,8Z,11Z,14Z,17Z)); TG(16:0/16:0/22:5(7Z,10Z,13Z,16Z,19Z)); TG(16:0/16:0/O-18:0); TG(16:0/18:0/16:0); TG(16:0/18:0/22:0); TG(16:0/18:0/24:0); TG(16:0/18:0/14:1(9Z)); TG(16:0/18:0/16:1(9Z)); TG(16:0/18:0/18:1(11Z)); TG(16:0/18:0/20:3(5Z,8Z,11Z)); TG(16:0/18:0/22:1(13Z)); TG(16:0/18:0/24:1(15Z)); TG(16:0/18:0/18:3(6Z,9Z,12Z)); TG(16:0/18:0/20:2n6); TG(16:0/18:0/20:3n6); TG(16:0/18:0/22:2(13Z,16Z)); TG(16:0/18:0/22:4(7Z,10Z,13Z,16Z)); TG(16:0/18:0/22:5(4Z,7Z,10Z,13Z,16Z)); TG(16:0/18:0/18:3(9Z,12Z,15Z)); TG(16:0/18:0/18:4(6Z,9Z,12Z,15Z)); TG(16:0/18:0/20:4(8Z,11Z,14Z,17Z)); TG(16:0/18:0/20:5(5Z,8Z,11Z,14Z,17Z)); TG(16:0/18:0/22:5(7Z,10Z,13Z,16Z,19Z)); TG(16:0/18:0/22:6(4Z,7Z,10Z,13Z,16Z,19Z)); TG(16:0/18:0/O-18:0); TG(16:0/20:0/16:0); TG(16:0/20:0/18:0); TG(16:0/20:0/22:0); TG(16:0/20:0/24:0); TG(16:0/20:0/14:1(9Z)); TG(16:0/20:0/16:1(9Z)); TG(16:0/20:0/18:1(11Z)); TG(16:0/20:0/18:1(9Z)); TG(16:0/20:0/20:3(5Z,8Z,11Z)); TG(16:0/20:0/22:1(13Z)); TG(16:0/20:0/24:1(15Z)); TG(16:0/20:0/18:2(9Z,12Z)); TG(16:0/20:0/18:3(6Z,9Z,12Z)); TG(16:0/20:0/20:2n6); TG(16:0/20:0/20:3n6); TG(16:0/20:0/22:2(13Z,16Z)); TG(16:0/20:0/22:4(7Z,10Z,13Z,16Z)); TG(16:0/20:0/22:5(4Z,7Z,10Z,13Z,16Z)); TG(16:0/20:0/18:3(9Z,12Z,15Z)); TG(16:0/20:0/18:4(6Z,9Z,12Z,15Z)); TG(16:0/20:0/20:4(8Z,11Z,14Z,17Z)); TG(16:0/20:0/20:5(5Z,8Z,11Z,14Z,17Z)); TG(16:0/20:0/22:5(7Z,10Z,13Z,16Z,19Z)); TG(16:0/20:0/22:6(4Z,7Z,10Z,13Z,16Z,19Z)); TG(16:0/20:0/O-18:0); TG(16:0/22:0/16:0); TG(16:0/22:0/18:0); TG(16:0/22:0/20:0); TG(16:0/22:0/22:0); TG(16:0/22:0/24:0); TG(16:0/22:0/14:1(9Z)); TG(16:0/22:0/16:1(9Z)); TG(16:0/22:0/18:1(11Z)); TG(16:0/22:0/18:1(9Z)); TG(16:0/22:0/20:1(11Z)); TG(16:0/22:0/20:3(5Z,8Z,11Z)); TG(16:0/22:0/22:1(13Z)); TG(16:0/22:0/24:1(15Z)); TG(16:0/22:0/18:2(9Z,12Z)); TG(16:0/22:0/18:3(6Z,9Z,12Z)); TG(16:0/22:0/20:2n6); TG(16:0/22:0/20:3n6); TG(16:0/22:0/20:4(5Z,8Z,11Z,14Z)); TG(16:0/22:0/22:2(13Z,16Z)); TG(16:0/22:0/22:4(7Z,10Z,13Z,16Z)); TG(16:0/22:0/22:5(4Z,7Z,10Z,13Z,16Z)); TG(16:0/22:0/18:3(9Z,12Z,15Z)); TG(16:0/22:0/18:4(6Z,9Z,12Z,15Z)); TG(16:0/22:0/20:4(8Z,11Z,14Z,17Z)); TG(16:0/22:0/20:5(5Z,8Z,11Z,14Z,17Z)); TG(16:0/22:0/22:5(7Z,10Z,13Z,16Z,19Z)); TG(16:0/22:0/22:6(4Z,7Z,10Z,13Z,16Z,19Z)); TG(16:0/22:0/O-18:0); TG(16:0/24:0/16:0); TG(16:0/24:0/18:0); TG(16:0/24:0/20:0); TG(16:0/24:0/22:0); TG(16:0/24:0/24:0); TG(16:0/24:0/14:1(9Z)); TG(16:0/24:0/16:1(9Z)); TG(16:0/24:0/18:1(11Z)); TG(16:0/24:0/18:1(9Z)); TG(16:0/24:0/20:1(11Z)); TG(16:0/24:0/20:3(5Z,8Z,11Z)); TG(16:0/24:0/22:1(13Z)); TG(16:0/24:0/24:1(15Z)); TG(16:0/24:0/18:2(9Z,12Z)); TG(16:0/24:0/18:3(6Z,9Z,12Z)); TG(16:0/24:0/20:2n6); TG(16:0/24:0/20:3n6); TG(16:0/24:0/20:4(5Z,8Z,11Z,14Z)); TG(16:0/24:0/22:2(13Z,16Z)); TG(16:0/24:0/22:4(7Z,10Z,13Z,16Z)); TG(16:0/24:0/22:5(4Z,7Z,10Z,13Z,16Z)); TG(16:0/24:0/18:3(9Z,12Z,15Z)); TG(16:0/24:0/18:4(6Z,9Z,12Z,15Z)); TG(16:0/24:0/20:4(8Z,11Z,14Z,17Z)); TG(16:0/24:0/20:5(5Z,8Z,11Z,14Z,17Z)); TG(16:0/24:0/22:5(7Z,10Z,13Z,16Z,19Z)); TG(16:0/24:0/22:6(4Z,7Z,10Z,13Z,16Z,19Z)); TG(16:0/24:0/O-18:0); TG(16:0/14:1(9Z)/16:0); TG(16:0/14:1(9Z)/18:0); TG(16:0/14:1(9Z)/20:0); TG(16:0/14:1(9Z)/22:0); TG(16:0/14:1(9Z)/24:0); TG(16:0/14:1(9Z)/14:1(9Z)); TG(16:0/14:1(9Z)/16:1(9Z)); TG(16:0/14:1(9Z)/18:1(11Z)); TG(16:0/14:1(9Z)/18:1(9Z)); TG(16:0/14:1(9Z)/20:1(11Z)); TG(16:0/14:1(9Z)/20:3(5Z,8Z,11Z)); TG(16:0/14:1(9Z)/22:1(13Z)); TG(16:0/14:1(9Z)/24:1(15Z)); TG(16:0/14:1(9Z)/18:2(9Z,12Z)); TG(16:0/14:1(9Z)/18:3(6Z,9Z,12Z)); TG(16:0/14:1(9Z)/20:2n6); TG(16:0/14:1(9Z)/20:3n6); TG(16:0/14:1(9Z)/20:4(5Z,8Z,11Z,14Z)); TG(16:0/14:1(9Z)/22:2(13Z,16Z)); TG(16:0/14:1(9Z)/22:4(7Z,10Z,13Z,16Z)); TG(16:0/14:1(9Z)/22:5(4Z,7Z,10Z,13Z,16Z)); TG(16:0/14:1(9Z)/18:3(9Z,12Z,15Z)); TG(16:0/14:1(9Z)/18:4(6Z,9Z,12Z,15Z)); TG(16:0/14:1(9Z)/20:4(8Z,11Z,14Z,17Z)); TG(16:0/14:1(9Z)/20:5(5Z,8Z,11Z,14Z,17Z)); TG(16:0/14:1(9Z)/22:5(7Z,10Z,13Z,16Z,19Z)); TG(16:0/14:1(9Z)/22:6(4Z,7Z,10Z,13Z,16Z,19Z)); TG(16:0/14:1(9Z)/O-18:0); TG(16:0/16:1(9Z)/16:0); TG(16:0/16:1(9Z)/22:0); TG(16:0/16:1(9Z)/24:0); TG(16:0/16:1(9Z)/14:1(9Z)); TG(16:0/16:1(9Z)/18:1(11Z)); TG(16:0/16:1(9Z)/20:3(5Z,8Z,11Z)); TG(16:0/16:1(9Z)/22:1(13Z)); TG(16:0/16:1(9Z)/24:1(15Z)); TG(16:0/16:1(9Z)/18:3(6Z,9Z,12Z)); TG(16:0/16:1(9Z)/20:2n6); TG(16:0/16:1(9Z)/20:3n6); TG(16:0/16:1(9Z)/22:2(13Z,16Z)); TG(16:0/16:1(9Z)/22:4(7Z,10Z,13Z,16Z)); TG(16:0/16:1(9Z)/22:5(4Z,7Z,10Z,13Z,16Z)); TG(16:0/16:1(9Z)/18:3(9Z,12Z,15Z)); TG(16:0/16:1(9Z)/18:4(6Z,9Z,12Z,15Z)); TG(16:0/16:1(9Z)/20:4(8Z,11Z,14Z,17Z)); TG(16:0/16:1(9Z)/20:5(5Z,8Z,11Z,14Z,17Z)); TG(16:0/16:1(9Z)/22:5(7Z,10Z,13Z,16Z,19Z)); TG(16:0/16:1(9Z)/22:6(4Z,7Z,10Z,13Z,16Z,19Z)); TG(16:0/16:1(9Z)/O-18:0); TG(16:0/18:1(11Z)/16:0); TG(16:0/18:1(11Z)/18:0); TG(16:0/18:1(11Z)/20:0); TG(16:0/18:1(11Z)/22:0); TG(16:0/18:1(11Z)/24:0); TG(16:0/18:1(11Z)/14:1(9Z)); TG(16:0/18:1(11Z)/16:1(9Z)); TG(16:0/18:1(11Z)/18:1(11Z)); TG(16:0/18:1(11Z)/18:1(9Z)); TG(16:0/18:1(11Z)/20:1(11Z)); TG(16:0/18:1(11Z)/20:3(5Z,8Z,11Z)); TG(16:0/18:1(11Z)/22:1(13Z)); TG(16:0/18:1(11Z)/24:1(15Z)); TG(16:0/18:1(11Z)/18:2(9Z,12Z)); TG(16:0/18:1(11Z)/18:3(6Z,9Z,12Z)); TG(16:0/18:1(11Z)/20:2n6); TG(16:0/18:1(11Z)/20:3n6); TG(16:0/18:1(11Z)/20:4(5Z,8Z,11Z,14Z)); TG(16:0/18:1(11Z)/22:2(13Z,16Z)); TG(16:0/18:1(11Z)/22:4(7Z,10Z,13Z,16Z)); TG(16:0/18:1(11Z)/22:5(4Z,7Z,10Z,13Z,16Z)); TG(16:0/18:1(11Z)/18:3(9Z,12Z,15Z)); TG(16:0/18:1(11Z)/18:4(6Z,9Z,12Z,15Z)); TG(16:0/18:1(11Z)/20:4(8Z,11Z,14Z,17Z)); TG(16:0/18:1(11Z)/20:5(5Z,8Z,11Z,14Z,17Z)); TG(16:0/18:1(11Z)/22:5(7Z,10Z,13Z,16Z,19Z)); TG(16:0/18:1(11Z)/22:6(4Z,7Z,10Z,13Z,16Z,19Z)); TG(16:0/18:1(11Z)/O-18:0); TG(16:0/18:1(9Z)/16:0); TG(16:0/18:1(9Z)/18:0); TG(16:0/18:1(9Z)/22:0); TG(16:0/18:1(9Z)/24:0); TG(16:0/18:1(9Z)/14:1(9Z)); TG(16:0/18:1(9Z)/16:1(9Z)); TG(16:0/18:1(9Z)/18:1(11Z)); TG(16:0/18:1(9Z)/20:3(5Z,8Z,11Z)); TG(16:0/18:1(9Z)/22:1(13Z)); TG(16:0/18:1(9Z)/24:1(15Z)); TG(16:0/18:1(9Z)/18:3(6Z,9Z,12Z)); TG(16:0/18:1(9Z)/20:2n6); TG(16:0/18:1(9Z)/20:3n6); TG(16:0/18:1(9Z)/22:2(13Z,16Z)); TG(16:0/18:1(9Z)/22:4(7Z,10Z,13Z,16Z)); TG(16:0/18:1(9Z)/22:5(4Z,7Z,10Z,13Z,16Z)); TG(16:0/18:1(9Z)/18:3(9Z,12Z,15Z)); TG(16:0/18:1(9Z)/18:4(6Z,9Z,12Z,15Z)); TG(16:0/18:1(9Z)/20:4(8Z,11Z,14Z,17Z)); TG(16:0/18:1(9Z)/20:5(5Z,8Z,11Z,14Z,17Z)); TG(16:0/18:1(9Z)/22:5(7Z,10Z,13Z,16Z,19Z)); TG(16:0/18:1(9Z)/22:6(4Z,7Z,10Z,13Z,16Z,19Z)); TG(16:0/18:1(9Z)/O-18:0); TG(16:0/20:1(11Z)/16:0); TG(16:0/20:1(11Z)/18:0); TG(16:0/20:1(11Z)/20:0); TG(16:0/20:1(11Z)/22:0); TG(16:0/20:1(11Z)/24:0); TG(16:0/20:1(11Z)/14:1(9Z)); TG(16:0/20:1(11Z)/16:1(9Z)); TG(16:0/20:1(11Z)/18:1(11Z)); TG(16:0/20:1(11Z)/18:1(9Z)); TG(16:0/20:1(11Z)/20:3(5Z,8Z,11Z)); TG(16:0/20:1(11Z)/22:1(13Z)); TG(16:0/20:1(11Z)/24:1(15Z)); TG(16:0/20:1(11Z)/18:2(9Z,12Z)); TG(16:0/20:1(11Z)/18:3(6Z,9Z,12Z)); TG(16:0/20:1(11Z)/20:2n6); TG(16:0/20:1(11Z)/20:3n6); TG(16:0/20:1(11Z)/22:2(13Z,16Z)); TG(16:0/20:1(11Z)/22:4(7Z,10Z,13Z,16Z)); TG(16:0/20:1(11Z)/22:5(4Z,7Z,10Z,13Z,16Z)); TG(16:0/20:1(11Z)/18:3(9Z,12Z,15Z)); TG(16:0/20:1(11Z)/18:4(6Z,9Z,12Z,15Z)); TG(16:0/20:1(11Z)/20:4(8Z,11Z,14Z,17Z)); TG(16:0/20:1(11Z)/20:5(5Z,8Z,11Z,14Z,17Z)); TG(16:0/20:1(11Z)/22:5(7Z,10Z,13Z,16Z,19Z)); TG(16:0/20:1(11Z)/22:6(4Z,7Z,10Z,13Z,16Z,19Z)); TG(16:0/20:1(11Z)/O-18:0); TG(16:0/20:3(5Z,8Z,11Z)/16:0); TG(16:0/20:3(5Z,8Z,11Z)/18:0); TG(16:0/20:3(5Z,8Z,11Z)/20:0); TG(16:0/20:3(5Z,8Z,11Z)/22:0); TG(16:0/20:3(5Z,8Z,11Z)/24:0)